One subsystem of Path2Models BMID000000140205, a genome-scale metabolic model of Shewanella sediminis (strain HAW-EB3): 25 reactions and 37 genes.
The model assigns no subsystems; reactions are grouped by the KEGG pathway of their KEGG reaction, so a group may be only a fragment of its pathway. Arrows are two-way because the pipeline did not curate directions.

1. D-fructose-1,6-bisphosphate D-glyceraldehyde-3-phosphate-lyase (glycerone-phosphate-forming), EC 4.1.2.13
   D-fructofuranose 1,6-bisphosphate(4-) <=> D-glyceraldehyde 3-phosphate + glycerone phosphate  (intracellular)
   Genes: Ssed_0877 or MetaCyc_GH7Q_902_MONOMER

2. 2-dehydro-3-deoxy-D-gluconate-6-phosphate D-glyceraldehyde-3-phosphate-lyase, EC 4.1.2.-, 4.1.2.14
   pyruvate + D-glyceraldehyde 3-phosphate <=> 2-dehydro-3-deoxy-6-phosphonato-D-gluconate(3-)  (intracellular)
   Genes: Ssed_2073 or MetaCyc_GH7Q_2148_MONOMER

3. 6-Phospho-D-gluconate hydro-lyase(2-dehydro-3-deoxy-6-phospho-D-gluconate-forming), EC 4.2.1.12
   H2O + 2-dehydro-3-deoxy-6-phosphonato-D-gluconate(3-) <=> 6-phosphonatooxy-D-gluconate  (intracellular)
   Genes: Ssed_2072 or MetaCyc_GH7Q_2147_MONOMER

4. 6-phospho-D-gluconate:NADP+ 2-oxidoreductase (decarboxylating), EC 1.1.1.-, 1.1.1.44
   CO(2) + D-ribulose 5-phosphate(2-) + NADPH <=> 6-phosphonatooxy-D-gluconate + NADP(+)  (intracellular)
   Genes: Ssed_1461 or MetaCyc_GH7Q_2717_MONOMER or MetaCyc_GH7Q_1504_MONOMER

5. 6-Phospho-D-glucono-1,5-lactone lactonohydrolase, EC 3.1.1.31
   H2O + 6-O-phosphono-D-glucono-1,5-lactone <=> H(+) + 6-phosphonatooxy-D-gluconate  (intracellular)
   Genes: Ssed_2071 or MetaCyc_GH7Q_2146_MONOMER

6. D-glucose-6-phosphate:NADP+ 1-oxidoreductase, EC 1.1.1.49
   H(+) + 6-O-phosphono-D-glucono-1,5-lactone + NADPH <=> NADP(+) + beta-D-glucose 6-phosphate(2-)  (intracellular)
   Genes: Ssed_2070 or MetaCyc_GH7Q_2145_MONOMER

7. alpha-D-Glucose 6-phosphate ketol-isomerase, EC 5.1.3.15, 5.3.1.9
   alpha-D-glucose 6-phosphate(2-) <=> beta-D-glucose 6-phosphate(2-)  (intracellular)
   Genes: Ssed_1184 or Ssed_2697

8. D-glyceraldehyde 3-phosphate:NADP+ oxidoreductase, EC 1.2.1.9
   H2O + NADP(+) + D-glyceraldehyde 3-phosphate <=> 2 H(+) + 3-phospho-D-glycerate + NADPH  (intracellular)
   Genes: Ssed_2568

9. 2-deoxy-D-ribose-5-phosphate acetaldehyde-lyase (D-glyceraldehyde-3-phosphate-forming), EC 4.1.2.4
   D-glyceraldehyde 3-phosphate + acetaldehyde <=> 2-deoxy-D-ribofuranose 5-phosphate(2-)  (intracellular)
   Genes: Ssed_3378 or MetaCyc_GH7Q_3496_MONOMER

10. R02750, EC 2.7.1.15
   H(+) + 2-deoxy-D-ribofuranose 5-phosphate(2-) + ADP <=> ATP + Deoxyribose  (intracellular)
   Genes: Ssed_1048

11. 2-deoxy-D-ribose 1-phosphate 1,5-phosphomutase, EC 5.4.2.7
   2-deoxy-alpha-D-ribose 1-phosphate(2-) <=> 2-deoxy-D-ribofuranose 5-phosphate(2-)  (intracellular)
   Genes: Ssed_3376 or MetaCyc_GH7Q_3494_MONOMER

12. Sedoheptulose-7-phosphate:D-glyceraldehyde-3-phosphate glycolaldehyde transferase, EC 2.2.1.1
   sedoheptulose 7-phosphate(2-) + D-glyceraldehyde 3-phosphate <=> D-xylulose 5-phosphate(2-) + D-ribose 5-phosphate  (intracellular)
   Genes: Ssed_0874 or MetaCyc_GH7Q_899_MONOMER

13. ATP:D-ribose-5-phosphate diphosphotransferase, EC 2.7.6.1
   H(+) + AMP + 5-phosphoribosyl diphosphate <=> ATP + D-ribose 5-phosphate  (intracellular)
   Genes: Ssed_3463 or MetaCyc_GH7Q_3583_MONOMER

14. D-Ribose 1,5-phosphomutase, EC 5.4.2.2, 5.4.2.7
   alpha-D-ribose 1-phosphate(2-) <=> D-ribose 5-phosphate  (intracellular)
   Genes: Ssed_3376 or Ssed_2332 or MetaCyc_GH7Q_3494_MONOMER

15. ATP:D-ribose 5-phosphotransferase, EC 2.7.1.15
   H(+) + ADP + D-ribose 5-phosphate <=> ATP + beta-D-ribose  (intracellular)
   Genes: Ssed_1048

16. D-ribose-5-phosphate aldose-ketose-isomerase, EC 5.3.1.20, 5.3.1.6
   D-ribulose 5-phosphate(2-) <=> D-ribose 5-phosphate  (intracellular)
   Genes: Ssed_0898 or MetaCyc_GH7Q_923_MONOMER

17. D-Ribulose-5-phosphate 3-epimerase, EC 5.1.3.1
   D-xylulose 5-phosphate(2-) <=> D-ribulose 5-phosphate(2-)  (intracellular)
   Genes: Ssed_4259 or MetaCyc_GH7Q_4399_MONOMER

18. D-Fructose 6-phosphate:D-glyceraldehyde-3-phosphate glycolaldehyde transferase, EC 2.2.1.1
   D-xylulose 5-phosphate(2-) + D-erythrose 4-phosphate(2-) <=> D-glyceraldehyde 3-phosphate + beta-D-fructofuranose 6-phosphate(2-)  (intracellular)
   Genes: Ssed_0874 or MetaCyc_GH7Q_899_MONOMER

19. sedoheptulose-7-phosphate:D-glyceraldehyde-3-phosphate glyceronetransferase, EC 2.2.1.2
   D-erythrose 4-phosphate(2-) + beta-D-fructofuranose 6-phosphate(2-) <=> sedoheptulose 7-phosphate(2-) + D-glyceraldehyde 3-phosphate  (intracellular)
   Genes: Ssed_1185 or MetaCyc_GH7Q_1211_MONOMER

20. D-Xylulose 5-phosphate D-glyceraldehyde-3-phosphate-lyase (adding phosphate; acetyl-phosphate-forming), EC 4.1.2.22, 4.1.2.9
   H2O + acetyl phosphate(2-) + D-glyceraldehyde 3-phosphate <=> D-xylulose 5-phosphate(2-) + phosphate  (intracellular)
   Genes: Ssed_1186 or MetaCyc_GH7Q_1212_MONOMER

21. D-Fructose-1,6-bisphosphate 1-phosphohydrolase, EC 3.1.3.11
   H2O + D-fructofuranose 1,6-bisphosphate(4-) <=> beta-D-fructofuranose 6-phosphate(2-) + phosphate  (intracellular)
   Genes: Ssed_0813 or MetaCyc_GH7Q_838_MONOMER

22. alpha-D-Glucose 6-phosphate ketol-isomerase, EC 5.3.1.9
   beta-D-fructofuranose 6-phosphate(2-) <=> alpha-D-glucose 6-phosphate(2-)  (intracellular)
   Genes: Ssed_1184 or MetaCyc_GH7Q_1210_MONOMER

23. ATP:D-fructose-6-phosphate 1-phosphotransferase, EC 2.7.1.11
   H(+) + D-fructofuranose 1,6-bisphosphate(4-) + ADP <=> ATP + beta-D-fructofuranose 6-phosphate(2-)  (intracellular)
   Genes: Ssed_0813

24. ADP:D-fructose-6-phosphate 1-phosphotransferase, EC 2.7.1.146
   H(+) + AMP + D-fructofuranose 1,6-bisphosphate(4-) <=> ADP + beta-D-fructofuranose 6-phosphate(2-)  (intracellular)
   Genes: Ssed_0813

25. glyceraldehyde ferredoxin oxidoreductase, EC 1.2.7.5
   H(+) + reduced ferredoxin + D-glycerate <=> oxidized ferredoxin + H2O + D-glyceraldehyde  (intracellular)
   Genes: Ssed_2568

Genes: Ssed_0877, MetaCyc_GH7Q_902_MONOMER, Ssed_0813, MetaCyc_GH7Q_838_MONOMER, Ssed_1184, MetaCyc_GH7Q_1210_MONOMER, Ssed_2697, Ssed_2073, MetaCyc_GH7Q_2148_MONOMER, Ssed_1048, Ssed_3376, MetaCyc_GH7Q_3494_MONOMER, Ssed_3378, MetaCyc_GH7Q_3496_MONOMER, Ssed_3463, MetaCyc_GH7Q_3583_MONOMER, Ssed_2332, Ssed_0874, MetaCyc_GH7Q_899_MONOMER, Ssed_0898, MetaCyc_GH7Q_923_MONOMER, Ssed_4259, MetaCyc_GH7Q_4399_MONOMER, Ssed_1461, MetaCyc_GH7Q_2717_MONOMER, MetaCyc_GH7Q_1504_MONOMER, Ssed_2071, MetaCyc_GH7Q_2146_MONOMER, Ssed_2070, MetaCyc_GH7Q_2145_MONOMER, Ssed_2072, MetaCyc_GH7Q_2147_MONOMER, Ssed_1185, MetaCyc_GH7Q_1211_MONOMER, Ssed_2568, Ssed_1186, MetaCyc_GH7Q_1212_MONOMER

Subsystem: Pentose phosphate pathway